The Consensus Genome-Scale Metabolic Model of Yeast (hongzhonglu/digital_cell_course): Transport [c, erm]
Organism: Saccharomyces cerevisiae S288C
72 reactions and 3 genes.

1. laurate transport, cytoplasm-ER membrane (r_3508)
   laurate [cytoplasm] <-> laurate [endoplasmic reticulum membrane]

2. myristate transport, cytoplasm-ER membrane (r_3509)
   myristate [cytoplasm] <-> myristate [endoplasmic reticulum membrane]

3. palmitate transport, cytoplasm-ER membrane (r_3510)
   palmitate [cytoplasm] <-> palmitate [endoplasmic reticulum membrane]

4. palmitoleate transport, cytoplasm-ER membrane (r_3511)
   palmitoleate [cytoplasm] <-> palmitoleate [endoplasmic reticulum membrane]

5. stearate transport, cytoplasm-ER membrane (r_3512)
   stearate [cytoplasm] <-> stearate [endoplasmic reticulum membrane]

6. oleate transport, cytoplasm-ER membrane (r_3513)
   oleate [cytoplasm] <-> oleate [endoplasmic reticulum membrane]

7. malonyl-CoA transport, cytoplasm-ER membrane (r_3514)
   malonyl-CoA [cytoplasm] <-> malonyl-CoA [endoplasmic reticulum membrane]

8. lauroyl-CoA transport, cytoplasm-ER membrane (r_3515)
   lauroyl-CoA [cytoplasm] <-> lauroyl-CoA [endoplasmic reticulum membrane]

9. myristoyl-CoA transport, cytoplasm-ER membrane (r_3516)
   myristoyl-CoA [cytoplasm] <-> myristoyl-CoA [endoplasmic reticulum membrane]

10. palmitoyl-CoA transport, cytoplasm-ER membrane (r_3517)
   palmitoyl-CoA [cytoplasm] <-> palmitoyl-CoA [endoplasmic reticulum membrane]

11. palmitoleoyl-CoA transport, cytoplasm-ER membrane (r_3518)
   palmitoleoyl-CoA(4-) [cytoplasm] <-> palmitoleoyl-CoA(4-) [endoplasmic reticulum membrane]

12. stearoyl-CoA transport, cytoplasm-ER membrane (r_3519)
   stearoyl-CoA [cytoplasm] <-> stearoyl-CoA [endoplasmic reticulum membrane]

13. oleoyl-CoA transport, cytoplasm-ER membrane (r_3520)
   oleoyl-CoA [cytoplasm] <-> oleoyl-CoA [endoplasmic reticulum membrane]

14. icosanoyl-CoA transport, cytoplasm-ER membrane (r_3521)
   icosanoyl-CoA [cytoplasm] <-> icosanoyl-CoA [endoplasmic reticulum membrane]

15. docosanoyl-CoA transport, cytoplasm-ER membrane (r_3522)
   docosanoyl-CoA [cytoplasm] <-> docosanoyl-CoA [endoplasmic reticulum membrane]

16. tetracosanoyl-CoA transport, cytoplasm-ER membrane (r_3523)
   tetracosanoyl-CoA [cytoplasm] <-> tetracosanoyl-CoA [endoplasmic reticulum membrane]

17. hexacosanoyl-CoA transport, cytoplasm-ER membrane (r_3524)
   hexacosanoyl-CoA [cytoplasm] <-> hexacosanoyl-CoA [endoplasmic reticulum membrane]

18. H+ transport, cytoplasm-ER membrane (r_3525)
   H+ [cytoplasm] <-> H+ [endoplasmic reticulum membrane]

19. H2O transport, cytoplasm-ER membrane (r_3526)
   H2O [cytoplasm] <-> H2O [endoplasmic reticulum membrane]
   Genes: AQY2 or AQY1

20. CO2 transport, cytoplasm-ER membrane (r_3527)
   carbon dioxide [cytoplasm] <-> carbon dioxide [endoplasmic reticulum membrane]

21. coenzyme A transport, cytoplasm-ER membrane (r_3528)
   coenzyme A [cytoplasm] <-> coenzyme A [endoplasmic reticulum membrane]

22. NADPH transport, cytoplasm-ER membrane (r_3529)
   NADPH [cytoplasm] <-> NADPH [endoplasmic reticulum membrane]

23. NADP(+) transport, cytoplasm-ER membrane (r_3530)
   NADP(+) [cytoplasm] <-> NADP(+) [endoplasmic reticulum membrane]

24. O2 transport, cytoplasm-ER membrane (r_3531)
   oxygen [cytoplasm] <-> oxygen [endoplasmic reticulum membrane]

25. NADH transport, cytoplasm-ER membrane (r_3532)
   NADH [cytoplasm] <-> NADH [endoplasmic reticulum membrane]

26. NAD transport, cytoplasm-ER membrane (r_3533)
   NAD [cytoplasm] <-> NAD [endoplasmic reticulum membrane]

27. glycerol 3-phosphate transport, cytoplasm-ER membrane (r_3534)
   glycerol 3-phosphate [cytoplasm] <-> glycerol 3-phosphate [endoplasmic reticulum membrane]

28. dihydroxyacetone phosphate transport, cytoplasm-ER membrane (r_3535)
   dihydroxyacetone phosphate [cytoplasm] <-> dihydroxyacetone phosphate [endoplasmic reticulum membrane]

29. diphosphate transport, cytoplasm-ER membrane (r_3536)
   diphosphate [cytoplasm] <-> diphosphate [endoplasmic reticulum membrane]

30. phosphate transport, cytoplasm-ER membrane (r_3537)
   phosphate [cytoplasm] <-> phosphate [endoplasmic reticulum membrane]

31. CTP transport, cytoplasm-ER membrane (r_3538)
   CTP [cytoplasm] <-> CTP [endoplasmic reticulum membrane]

32. CDP transport, cytoplasm-ER membrane (r_3539)
   CDP [cytoplasm] <-> CDP [endoplasmic reticulum membrane]

33. CMP transport, cytoplasm-ER membrane (r_3540)
   CMP [cytoplasm] <-> CMP [endoplasmic reticulum membrane]

34. CDP-ethanolamine transport, cytoplasm-ER membrane (r_3541)
   CDP-ethanolamine [cytoplasm] <-> CDP-ethanolamine [endoplasmic reticulum membrane]

35. CDP-choline transport, cytoplasm-ER membrane (r_3542)
   CDP-choline [cytoplasm] <-> CDP-choline [endoplasmic reticulum membrane]

36. ATP transport, cytoplasm-ER membrane (r_3543)
   ATP [cytoplasm] <-> ATP [endoplasmic reticulum membrane]

37. AMP transport, cytoplasm-ER membrane (r_3544)
   AMP [cytoplasm] <-> AMP [endoplasmic reticulum membrane]

38. L-serine transport, cytoplasm-ER membrane (r_3545)
   L-serine [cytoplasm] <-> L-serine [endoplasmic reticulum membrane]
   Genes: GAP1

39. myo-inositol transport, cytoplasm-ER membrane (r_3546)
   myo-inositol [cytoplasm] <-> myo-inositol [endoplasmic reticulum membrane]

40. S-adenosyl-L-methionine transport, cytoplasm-ER membrane (r_3547)
   S-adenosyl-L-methionine [cytoplasm] <-> S-adenosyl-L-methionine [endoplasmic reticulum membrane]

41. S-adenosyl-L-homocysteine transport, cytoplasm-ER membrane (r_3548)
   S-adenosyl-L-homocysteine [cytoplasm] <-> S-adenosyl-L-homocysteine [endoplasmic reticulum membrane]

42. episterol transport, cytoplasm-ER membrane (r_3549)
   episterol [cytoplasm] <-> episterol [endoplasmic reticulum membrane]

43. fecosterol transport, cytoplasm-ER membrane (r_3550)
   fecosterol [cytoplasm] <-> fecosterol [endoplasmic reticulum membrane]

44. lanosterol transport, cytoplasm-ER membrane (r_3551)
   lanosterol [cytoplasm] <-> lanosterol [endoplasmic reticulum membrane]

45. ergosterol transport, cytoplasm-ER membrane (r_3552)
   ergosterol [cytoplasm] <-> ergosterol [endoplasmic reticulum membrane]

46. zymosterol transport, cytoplasm-ER membrane (r_3553)
   zymosterol [cytoplasm] <-> zymosterol [endoplasmic reticulum membrane]

47. diglyceride (1-16:0, 2-16:1) transport, cytoplasm-ER membrane (r_3554)
   diglyceride (1-16:0, 2-16:1) [cytoplasm] <-> diglyceride (1-16:0, 2-16:1) [endoplasmic reticulum membrane]

48. diglyceride (1-16:1, 2-16:1) transport, cytoplasm-ER membrane (r_3555)
   diglyceride (1-16:1, 2-16:1) [cytoplasm] <-> diglyceride (1-16:1, 2-16:1) [endoplasmic reticulum membrane]

49. diglyceride (1-18:0, 2-16:1) transport, cytoplasm-ER membrane (r_3556)
   diglyceride (1-18:0, 2-16:1) [cytoplasm] <-> diglyceride (1-18:0, 2-16:1) [endoplasmic reticulum membrane]

50. diglyceride (1-18:1, 2-16:1) transport, cytoplasm-ER membrane (r_3557)
   diglyceride (1-18:1, 2-16:1) [cytoplasm] <-> diglyceride (1-18:1, 2-16:1) [endoplasmic reticulum membrane]

51. diglyceride (1-16:0, 2-18:1) transport, cytoplasm-ER membrane (r_3558)
   diglyceride (1-16:0, 2-18:1) [cytoplasm] <-> diglyceride (1-16:0, 2-18:1) [endoplasmic reticulum membrane]

52. diglyceride (1-16:1, 2-18:1) transport, cytoplasm-ER membrane (r_3559)
   diglyceride (1-16:1, 2-18:1) [cytoplasm] <-> diglyceride (1-16:1, 2-18:1) [endoplasmic reticulum membrane]

53. diglyceride (1-18:0, 2-18:1) transport, cytoplasm-ER membrane (r_3560)
   diglyceride (1-18:0, 2-18:1) [cytoplasm] <-> diglyceride (1-18:0, 2-18:1) [endoplasmic reticulum membrane]

54. diglyceride (1-18:1, 2-18:1) transport, cytoplasm-ER membrane (r_3561)
   diglyceride (1-18:1, 2-18:1) [cytoplasm] <-> diglyceride (1-18:1, 2-18:1) [endoplasmic reticulum membrane]

55. 1-phosphatidyl-1D-myo-inositol (1-16:0, 2-16:1) transport, cytoplasm-ER membrane (r_3562)
   1-phosphatidyl-1D-myo-inositol (1-16:0, 2-16:1) [cytoplasm] <-> 1-phosphatidyl-1D-myo-inositol (1-16:0, 2-16:1) [endoplasmic reticulum membrane]

56. 1-phosphatidyl-1D-myo-inositol (1-16:1, 2-16:1) transport, cytoplasm-ER membrane (r_3563)
   1-phosphatidyl-1D-myo-inositol (1-16:1, 2-16:1) [cytoplasm] <-> 1-phosphatidyl-1D-myo-inositol (1-16:1, 2-16:1) [endoplasmic reticulum membrane]

57. 1-phosphatidyl-1D-myo-inositol (1-18:0, 2-16:1) transport, cytoplasm-ER membrane (r_3564)
   1-phosphatidyl-1D-myo-inositol (1-18:0, 2-16:1) [cytoplasm] <-> 1-phosphatidyl-1D-myo-inositol (1-18:0, 2-16:1) [endoplasmic reticulum membrane]

58. 1-phosphatidyl-1D-myo-inositol (1-18:1, 2-16:1) transport, cytoplasm-ER membrane (r_3565)
   1-phosphatidyl-1D-myo-inositol (1-18:1, 2-16:1) [cytoplasm] <-> 1-phosphatidyl-1D-myo-inositol (1-18:1, 2-16:1) [endoplasmic reticulum membrane]

59. 1-phosphatidyl-1D-myo-inositol (1-16:0, 2-18:1) transport, cytoplasm-ER membrane (r_3566)
   1-phosphatidyl-1D-myo-inositol (1-16:0, 2-18:1) [cytoplasm] <-> 1-phosphatidyl-1D-myo-inositol (1-16:0, 2-18:1) [endoplasmic reticulum membrane]

60. 1-phosphatidyl-1D-myo-inositol (1-16:1, 2-18:1) transport, cytoplasm-ER membrane (r_3567)
   1-phosphatidyl-1D-myo-inositol (1-16:1, 2-18:1) [cytoplasm] <-> 1-phosphatidyl-1D-myo-inositol (1-16:1, 2-18:1) [endoplasmic reticulum membrane]

61. 1-phosphatidyl-1D-myo-inositol (1-18:0, 2-18:1) transport, cytoplasm-ER membrane (r_3568)
   1-phosphatidyl-1D-myo-inositol (1-18:0, 2-18:1) [cytoplasm] <-> 1-phosphatidyl-1D-myo-inositol (1-18:0, 2-18:1) [endoplasmic reticulum membrane]

62. 1-phosphatidyl-1D-myo-inositol (1-18:1, 2-18:1) transport, cytoplasm-ER membrane (r_3569)
   1-phosphatidyl-1D-myo-inositol (1-18:1, 2-18:1) [cytoplasm] <-> 1-phosphatidyl-1D-myo-inositol (1-18:1, 2-18:1) [endoplasmic reticulum membrane]

63. sn-glycero-3-phosphocholine transport, ER membrane-cytoplasm (r_3570)
   sn-glycero-3-phosphocholine [endoplasmic reticulum membrane] <-> sn-glycero-3-phosphocholine [cytoplasm]

64. ergosterol ester transport, ER membrane-cytoplasm (r_3973)
   ergosterol ester backbone [endoplasmic reticulum membrane] <-> ergosterol ester backbone [cytoplasm]
   Note: pseudo-reaction part of the SLIMEr formalism (PR #112); units in mg/gDWh

65. phosphatidyl-L-serine transport, ER membrane-cytoplasm (r_3987)
   phosphatidyl-L-serine backbone [endoplasmic reticulum membrane] <-> phosphatidyl-L-serine backbone [cytoplasm]
   Note: pseudo-reaction part of the SLIMEr formalism (PR #112); units in mg/gDWh

66. phosphatidylcholine transport, ER membrane-cytoplasm (r_3996)
   phosphatidylcholine backbone [endoplasmic reticulum membrane] <-> phosphatidylcholine backbone [cytoplasm]
   Note: pseudo-reaction part of the SLIMEr formalism (PR #112); units in mg/gDWh

67. phosphatidylethanolamine transport, ER membrane-cytoplasm (r_4005)
   phosphatidylethanolamine backbone [endoplasmic reticulum membrane] <-> phosphatidylethanolamine backbone [cytoplasm]
   Note: pseudo-reaction part of the SLIMEr formalism (PR #112); units in mg/gDWh

68. triglyceride transport, ER membrane-cytoplasm (r_4038)
   triglyceride backbone [endoplasmic reticulum membrane] <-> triglyceride backbone [cytoplasm]
   Note: pseudo-reaction part of the SLIMEr formalism (PR #112); units in mg/gDWh

69. phosphatidate transport (r_4057)
   phosphatidate backbone [endoplasmic reticulum membrane] -> phosphatidate backbone [cytoplasm]
   Note: pseudo-reaction part of the SLIMEr formalism (PR #112); units in mg/gDWh

70. diglyceride transport (r_4058)
   diglyceride backbone [endoplasmic reticulum membrane] -> diglyceride backbone [cytoplasm]
   Note: pseudo-reaction part of the SLIMEr formalism (PR #112); units in mg/gDWh

71. sn-2-acyl-1-lysophosphatidylinositol transport (r_4059)
   sn-2-acyl-1-lysophosphatidylinositol backbone [endoplasmic reticulum membrane] -> sn-2-acyl-1-lysophosphatidylinositol backbone [cytoplasm]
   Note: pseudo-reaction part of the SLIMEr formalism (PR #112); units in mg/gDWh

72. ATP transport (r_4624), EC 2.7.4.6
   ATP [cytoplasm] + ADP [endoplasmic reticulum membrane] <-> ADP [cytoplasm] + ATP [endoplasmic reticulum membrane]
   Note: added after Gapfilling (PR #185); rhea:34999; unknown transporter